AGORA2 Bacillus mycoides AH603: Pentose phosphate pathway
Organism: Bacillus mycoides AH603
21 reactions and 31 genes.

1. Deoxyribokinase, EC 2.7.1.15
   ATP + 2-deoxy-D-ribose -> 2-deoxy-D-ribose 5-phosphate(2-) + ADP + H+  (cytosol)
   Genes: WP_002063793.1 or BCERE0026_RS02995

2. 2-Deoxy-D-ribose-5-phosphate acetaldehyde-lyase, EC 4.1.2.4
   2-deoxy-D-ribose 5-phosphate(2-) <-> Acetaldehyde + Glyceraldehyde 3-phosphate  (cytosol)
   Genes: BCERE0026_RS08560

3. Transaldolase, EC 2.2.1.2
   Glyceraldehyde 3-phosphate + Sedoheptulose 7-phosphate <-> D-Erythrose 4-phosphate + D-Fructose 6-phosphate  (cytosol)
   Genes: 526990.3.2506_41.peg

4. Sedoheptulose 1,7-bisphosphate D-glyceraldehyde-3-phosphate-lyase, EC 4.1.2.13
   Sedoheptulose 1,7-bisphosphate <-> Dihydroxyacetone phosphate + D-Erythrose 4-phosphate  (cytosol)
   Genes: BCERE0026_RS25065

5. Transketolase, EC 2.2.1.1
   D-Erythrose 4-phosphate + D-xylulose 5-phosphate(2-) <-> D-Fructose 6-phosphate + Glyceraldehyde 3-phosphate  (cytosol)
   Genes: 526990.3.5479_42.peg

6. D-xylulose-5-phosphate:thiamin diphosphate glycolaldehydetransferase
   H+ + Thiamine diphosphate + D-xylulose 5-phosphate(2-) <-> alpha,beta-Dihydroxyethyl-ThDP + Glyceraldehyde 3-phosphate  (cytosol)
   Genes: WP_002067083.1

7. Transketolase, EC 2.2.1.1
   alpha-D-Ribose 5-phosphate + D-xylulose 5-phosphate(2-) <-> Glyceraldehyde 3-phosphate + Sedoheptulose 7-phosphate  (cytosol)
   Genes: 526990.3.5479_42.peg

8. ATPSedoheptulose 7-phosphate 1-phosphotransferase, EC 2.7.1.11
   ATP + Sedoheptulose 7-phosphate -> ADP + H+ + Sedoheptulose 1,7-bisphosphate  (cytosol)
   Genes: BCERE0026_RS21580 or (BCERE0026_RS00040 or WP_002009621.1 or BCERE0026_RS00045)

9. 2-Deoxy-D-Ribose 1-Phosphate 1, 5-Phosphomutase Ec:5.4.2.7
   2-Deoxy-D-ribose 1-phosphate <-> 2-deoxy-D-ribose 5-phosphate(2-)  (cytosol)
   Genes: (BCERE0026_RS19240 or WP_002014935.1) or (BCERE0026_RS10415 or WP_002065241.1)

10. beta-D-Glucose:NAD+ 1-oxoreductase, EC 1.1.1.47
   beta D-glucose + NAD+ <-> Gluconolactone + H+ + NADH  (cytosol)
   Genes: 526990.3.57_16.peg or 526990.3.897_16.peg

11. D-Glucono-1,5-lactone lactonohydrolase, EC 3.1.1.17
   Gluconolactone + H2O <-> D-gluconate + H+  (cytosol)
   Genes: BCERE0026_RS11875

12. gluconokinase, EC 2.7.1.12
   ATP + D-gluconate -> 6-Phospho-D-gluconate + ADP + H+  (cytosol)
   Genes: BCERE0026_RS10290 or BCERE0026_RS10290

13. Phosphogluconate Dehydrogenase, EC 1.1.1.351, 1.1.1.44
   6-Phospho-D-gluconate + NADP+ -> CO2 + NADPH + D-ribulose 5-phosphate(2-)  (cytosol)
   Genes: 526990.3.4200_18.peg

14. Ribulose 5-Phosphate 3-Epimerase, EC 5.1.3.1
   D-ribulose 5-phosphate(2-) <-> D-xylulose 5-phosphate(2-)  (cytosol)
   Genes: (BCERE0026_RS17410 or WP_002014505.1) or (BCERE0026_RS05545 or WP_002064281.1)

15. Ribose-5-Phosphate Isomerase, EC 5.3.1.6
   alpha-D-Ribose 5-phosphate <-> D-ribulose 5-phosphate(2-)  (cytosol)
   Genes: 526990.3.1498_40.peg or 526990.3.4742_39.peg

16. beta-D-Glucose:NADP+ 1-oxoreductase, EC 1.1.1.47
   beta D-glucose + NADP+ <-> Gluconolactone + H+ + NADPH  (cytosol)
   Genes: 526990.3.57_16.peg or 526990.3.897_16.peg

17. 6-Phosphogluconolactonase, EC 3.1.1.31
   6-phospho-D-glucono-1,5-lactone + H2O -> 6-Phospho-D-gluconate + H+  (cytosol)
   Genes: 526990.3.5654_32.peg

18. Phosphopentomutase, EC 5.4.2.-, 5.4.2.2, 5.4.2.7
   alpha-D-Ribose 1-phosphate <-> alpha-D-Ribose 5-phosphate  (cytosol)
   Genes: (WP_002014935.1 or BCERE0026_RS19240) or (WP_002065241.1 or BCERE0026_RS10415)

19. Phosphoribosylpyrophosphate Synthetase, EC 2.7.6.1
   ATP + alpha-D-Ribose 5-phosphate <-> AMP + H+ + 5-Phospho-alpha-D-ribose 1-diphosphate  (cytosol)
   Genes: BCERE0026_RS00200 or WP_002091580.1

20. Ribokinase, EC 2.7.1.15
   ATP + D-ribose -> ADP + H+ + alpha-D-Ribose 5-phosphate  (cytosol)
   Genes: WP_002063793.1 or BCERE0026_RS02995

21. D-Ribulokinase, EC 2.7.1.47
   ATP + D-ribulose -> ADP + H+ + D-ribulose 5-phosphate(2-)  (cytosol)
   Genes: WP_002063630.1 or BCERE0026_RS01855